A KEGG organism pathway
Organism: Mycobacterium tuberculosis CCDC5180 (Prokaryotes > Bacteria > Actinomycetota > Mycobacterium)
Projected from a reference pathway through KEGG orthologs, so not all of it need apply to this organism.

[Reactions]
  1-Hydroxymethylnaphthalene => 1-Naphthaldehyde. 1-Hydroxymethylnaphthalene + NAD+ <=> 1-Naphthaldehyde + NADH + H+ (R06917, EC 1.1.1.1). Catalysed by alcohol dehydrogenase: CCDC5180_0146, CCDC5180_1415; S-(hydroxymethyl)glutathione dehydrogenase / alcohol dehydrogenase: CCDC5180_0696; alcohol dehydrogenase, propanol-preferring: CCDC5180_1697.
  (2-Naphthyl)methanol => 2-Naphthaldehyde. (2-Naphthyl)methanol + NAD+ <=> 2-Naphthaldehyde + NADH + H+ (R06927, EC 1.1.1.1). Catalysed by alcohol dehydrogenase: CCDC5180_0146, CCDC5180_1415; S-(hydroxymethyl)glutathione dehydrogenase / alcohol dehydrogenase: CCDC5180_0696; alcohol dehydrogenase, propanol-preferring: CCDC5180_1697.

The pathway described above: Naphthalene degradation - Mycobacterium tuberculosis CCDC5180
KEGG pathway mtl00626
Class: Metabolism > Xenobiotics biodegradation and metabolism
